AGORA2 Streptococcus pneumoniae GA47794: genome-scale metabolic model of Streptococcus pneumoniae GA47794 (version 2.01)
AGORA2 reconstructs the metabolism of human-associated microbes: drafts from KBase/ModelSEED refined with the DEMETER pipeline (Heinken et al. 2023, PMID 36658342).

The model has 1102 reactions, 948 metabolites and 629 genes. Metabolites by compartment: cytosol 804, extracellular space 144.

Subsystems (reactions, genes):
- Exchange/demand reaction: 157, 109
- Transport, extracellular: 142, 119
- Glycerophospholipid metabolism: 123, 17
- Fatty acid synthesis: 92, 3
- Nucleotide interconversion: 54, 25
- Cell wall biosynthesis: 51, 20
- Glycolysis/gluconeogenesis: 30, 28
- Folate metabolism: 23, 17
- Valine, leucine, and isoleucine metabolism: 22, 12
- Pyrimidine synthesis: 22, 15
- Ubiquinone and other terpenoid-quinone biosynthesis: 21, 0
- Methionine and cysteine metabolism: 20, 23
- Starch and sucrose metabolism: 20, 8
- Peptide metabolism: 18, 2
- Pentose phosphate pathway: 17, 16
- Pyruvate metabolism: 15, 17
- Arginine and proline metabolism: 14, 10
- Aminosugar metabolism: 13, 18
- Vitamin B12 metabolism: 11, 1
- Purine synthesis: 11, 9
- Vitamin B2 metabolism: 11, 9
- Glycine, serine, alanine, and threonine metabolism: 11, 9
- Phenylalanine metabolism: 11, 12
- NAD metabolism: 11, 9
- Galactose metabolism: 10, 13
- CoA synthesis: 9, 10
- Terpenoid backbone biosynthesis: 9, 1
- Thiamine metabolism: 9, 12
- Lysine metabolism: 8, 7
- Tryptophan metabolism: 8, 11
- Plant polysaccharide degradation: 8, 1
- Purine catabolism: 7, 6
- Alanine and aspartate metabolism: 7, 6
- Heme synthesis: 7, 2
- Pyrimidine catabolism: 7, 7
- Fructose and mannose metabolism: 7, 7
- Pentose and glucuronate interconversions: 6, 4
- Glutamate metabolism: 6, 5
- Glutathione metabolism: 5, 3
- Drug metabolism: 5, 3
- Squalene and cholesterol synthesis: 5, 5
- Vitamin B6 metabolism: 4, 5
- Nucleotide salvage pathway: 4, 4
- Reactions with no subsystem: 4, 5
- Urea cycle: 4, 2
- Tetrahydrobiopterin metabolism: 3, 2
- Cholesterol metabolism: 3, 2
- Hyaluronan metabolism: 3, 0
- Inositol phosphate metabolism: 3, 1
- Propanoate metabolism: 3, 4
- Glyoxylate and dicarboxylate metabolism: 3, 2
- Tyrosine metabolism: 3, 4
- Butanoate metabolism: 2, 5
- Fatty acid oxidation: 2, 3
- Citric acid cycle: 2, 0
- tRNA Charging: 2, 1
- ROS detoxification: 2, 2
- Benzoate degradation: 1, 1
- Ascorbate and aldarate metabolism: 1, 1
- Biotin metabolism: 1, 3
- Lipopolysaccharide biosynthesis: 1, 1
- Miscellaneous: 1, 1
- Biosynthesis of siderophore group nonribosomal peptides: 1, 1
- Oxidative phosphorylation: 1, 1
- Lipoate metabolism: 1, 1
- Others: 1, 2
- Sulfur metabolism: 1, 2
- Methane metabolism: 1, 0
- Unassigned: 1, 2